Cardiolipin Biosynthesis CL(i-12:0/18:2(9Z,11Z)/23:0/a-25:0) (SMP0702443)

Organism: Rattus norvegicus
Category: Metabolite Pathway / Metabolic
Propagated by homology from SMP0242128

Description:
Cardiolipin (CL) is an important component of the inner mitochondrial membrane where it constitutes about 20% of the total lipid composition. It is essential for the optimal function of numerous enzymes that are involved in mitochondrial energy metabolism (Wikipedia). Cardiolipin biosynthesis occurs mainly in the mitochondria, but there also exists an alternative synthesis route for CDP-diacylglycerol that takes place in the endoplasmic reticulum. This second route may supplement this pathway. All membrane-localized enzymes are coloured dark green in the image. First, dihydroxyacetone phosphate (or glycerone phosphate) from glycolysis is used by the cytosolic enzyme glycerol-3-phosphate dehydrogenase [NAD(+)] to synthesize sn-glycerol 3-phosphate. Second, the mitochondrial outer membrane enzyme glycerol-3-phosphate acyltransferase esterifies an acyl-group to the sn-1 position of sn-glycerol 3-phosphate to form 1-acyl-sn-glycerol 3-phosphate (lysophosphatidic acid or LPA). Third, the enzyme 1-acyl-sn-glycerol-3-phosphate acyltransferase converts LPA into phosphatidic acid (PA or 1,2-diacyl-sn-glycerol 3-phosphate) by esterifying an acyl-group to the sn-2 position of the glycerol backbone. PA is then transferred to the inner mitochondrial membrane to continue cardiolipin synthesis. Fourth, magnesium-dependent phosphatidate cytidylyltransferase catalyzes the conversion of PA into CDP-diacylglycerol. Fifth, CDP-diacylglycerol--glycerol-3-phosphate 3-phosphatidyltransferase synthesizes phosphatidylglycerophosphate (PGP). Sixth, phosphatidylglycerophosphatase and protein-tyrosine phosphatase dephosphorylates PGP to form phosphatidylglycerol (PG). Last, cardiolipin synthase catalyzes the synthesis of cardiolipin by transferring a phosphatidyl group from a second CDP-diacylglycerol to PG. It requires a divalent metal cation cofactor.

References:
PMID 15057822, PMID 22673903, PMID 15489334, PMID 15632090